One subsystem of Mycobacterium tuberculosis H37Rv (matthiaskoenig/cy3sbml), a genome-scale metabolic model of Mycobacterium tuberculosis H37Rv: 10 reactions and 10 genes.

1. Phosphoribosylanthranilate isomerase (irreversible), EC 5.3.1.24
   N-(5-Phospho-D-ribosyl)anthranilate → 1-(2-Carboxyphenylamino)-1-deoxy-D-ribulose 5-phosphate  (cytosol)
   Genes: hisA [Rv1603]

2. ATP phosphoribosyltransferase, EC 2.4.2.17
   ATP + 5-Phospho-alpha-D-ribose 1-diphosphate → Diphosphate + 1-(5-Phosphoribosyl)-ATP  (cytosol)
   Genes: hisG [Rv2121c]

3. Phosphoribosyl-ATP pyrophosphatase, EC 3.6.1.31
   H2O + 1-(5-Phosphoribosyl)-ATP → H+ + Diphosphate + 1-(5-Phosphoribosyl)-AMP  (cytosol)
   Genes: hisE [Rv2122c]

4. Phosphoribosyl-AMP cyclohydrolase, EC 3.5.4.19
   H2O + 1-(5-Phosphoribosyl)-AMP → 1-(5-Phosphoribosyl)-5-[(5-phosphoribosylamino)methylideneamino]imidazole-4-carboxamide  (cytosol)
   Genes: hisI [Rv1606]

5. 1-(5-phosphoribosyl)-5-[(5-phosphoribosylamino)methylideneamino)imidazole-4-carboxamide isomerase, EC 5.3.1.16
   1-(5-Phosphoribosyl)-5-[(5-phosphoribosylamino)methylideneamino]imidazole-4-carboxamide → 5-[(5-phospho-1-deoxyribulos-1-ylamino)methylideneamino]-1-(5-phosphoribosyl)imidazole-4-carboxamide  (cytosol)
   Genes: hisA [Rv1603]

6. Imidazole-glycerol-3-phosphate synthase, EC 2.4.2.-, 4.1.3.-, 4.3.2.
   L-Glutamine + 5-[(5-phospho-1-deoxyribulos-1-ylamino)methylideneamino]-1-(5-phosphoribosyl)imidazole-4-carboxamide → 5-Amino-1-(5-Phospho-D-ribosyl)imidazole-4-carboxamide + D-erythro-1-(Imidazol-4-yl)glycerol 3-phosphate + L-Glutamate + H+  (cytosol)
   Genes: hisF [Rv1605]

7. Imidazoleglycerol-phosphate dehydratase, EC 4.2.1.19
   D-erythro-1-(Imidazol-4-yl)glycerol 3-phosphate → H2O + 3-(Imidazol-4-yl)-2-oxopropyl phosphate  (cytosol)
   Genes: hisB [Rv1601]

8. Histidinol-phosphate transaminase, EC 2.6.1.9
   L-Glutamate + 3-(Imidazol-4-yl)-2-oxopropyl phosphate → 2-Oxoglutarate + L-Histidinol phosphate  (cytosol)
   Genes: hisC2 [Rv3772] or hisC1 [Rv1600] or cobC [Rv2231c]

9. Histidinol-phosphatase, EC 3.1.3.15
   H2O + L-Histidinol phosphate → L-Histidinol + Phosphate  (cytosol)

10. Histidinol dehydrogenase, EC 1.1.1.23
   H2O + L-Histidinol + 2 Nicotinamide adenine dinucleotide → 3 H+ + L-Histidine + 2 Nicotinamide adenine dinucleotide - reduced  (cytosol)
   Genes: hisD [Rv1599]

Genes: hisA, hisE, hisI, hisB, hisF, hisC2, hisC1, cobC, hisD, hisG

Subsystem: Histidine Metabolism